AGORA2 Enterococcus faecium EnGen0316: Beta-alanine metabolism
Organism: Enterococcus faecium EnGen0316
4 reactions and 12 genes.

1. Aminobutyraldehyde Dehydrogenase, EC 1.2.1.-, 1.2.1.19, 1.2.1.3
   4-Aminobutanal + H2O + NAD+ => 4-Aminobutanoate + 2 H+ + NADH  (cytosol)
   Genes: E6A31_RS02070 or UKG_RS06235

2. Aspartate 1-Decarboxylase, EC 4.1.1.11, 4.1.1.15
   L-aspartate + H+ => beta-alanine + CO2  (cytosol)
   Genes: 1158647.3.2727.peg

3. N-(D-1-carboxyethyl)-beta-alanine:NAD+ oxidoreductase(beta-alanine-forming)
   beta-Alanopine + H2O + NAD+ <=> beta-alanine + H+ + NADH + Pyruvate  (cytosol)
   Genes: E6A31_RS08325 or UKG_RS15005 or E6A31_RS08025 or UKG_RS16175 or WP_002288392.1 or UKG_RS14690 or UKG_RS17870

4. N-Acetyl-beta-alanine amidohydrolase
   H2O + N-Acetyl-beta-alanine <=> Acetate + beta-alanine  (cytosol)
   Genes: nagA or UKG_RS17585